Reactions with no subsystem in an organism or community that the file does not name (part 2 of 4)
Subsystem of bin_143 (David-Lee86/min-com-choc), a genome-scale metabolic model of an organism or community that the file does not name. It holds 637 reactions and 412 genes.

156. RXN0-747
   dADP + an oxidized NrdH glutaredoxin-like protein + H2O <=> ADP + a reduced NrdH glutaredoxin-like protein  (cytosol)
   Genes: (bin_143_contig2_187958_189187_-) or (bin_143_contig2_189202_189888_-) or (bin_143_contig2_186866_187954_-) or (bin_143_contig14_108380_109996_+)

157. RXN0-267
   a reduced thioredoxin + hydrogen peroxide => an oxidized thioredoxin + 2 H2O  (cytosol)
   Genes: (bin_143_contig3_127713_128129_-) or (bin_143_contig14_128714_129256_-) or (bin_143_contig2_352856_353344_-) or (bin_143_contig3_127448_127762_-)

158. MsrA (RXN-8668)
   a [protein]-L-methionine + an oxidized thioredoxin + H2O <=> a protein-L-methionine-(S)-S-oxide + a reduced thioredoxin  (cytosol)
   Genes: bin_143_contig2_6171_6707_+

159. RXN0-5468 (RXN-22617)
   a reduced thioredoxin + an organic hydroperoxide => an oxidized thioredoxin + H2O + an alcohol  (cytosol)
   Genes: (bin_143_contig3_127713_128129_-) or (bin_143_contig14_128714_129256_-) or (bin_143_contig2_352856_353344_-) or (bin_143_contig3_127448_127762_-)

160. 1.11.1.15-RXN
   a reduced thioredoxin + an organic hydroperoxide => an oxidized thioredoxin + H2O + an alcohol  (cytosol)
   Genes: (bin_143_contig3_127713_128129_-) or (bin_143_contig14_128714_129256_-) or (bin_143_contig2_352856_353344_-) or (bin_143_contig3_127448_127762_-)

161. RXN0-267 (RXN-22620)
   a reduced thioredoxin + hydrogen peroxide => an oxidized thioredoxin + 2 H2O  (cytosol)
   Genes: (bin_143_contig3_127713_128129_-) or (bin_143_contig14_128714_129256_-) or (bin_143_contig2_352856_353344_-) or (bin_143_contig3_127448_127762_-)

162. RXN0-5468
   a reduced thioredoxin + a [2-Cys peroxiredoxin] with a disulfide bond => an oxidized thioredoxin + a [2-Cys peroxiredoxin] with reduced L-cysteine residues  (cytosol)

163. RXN-22619
   a [2-Cys peroxiredoxin] with reduced L-cysteine residues + hydrogen peroxide => a [2-Cys peroxiredoxin] with hydroxylated L-cysteine + H2O  (cytosol)

164. RXN-19954
   a [2-Cys peroxiredoxin] with hydroxylated L-cysteine => a [2-Cys peroxiredoxin] with a disulfide bond + H2O  (cytosol)

165. RXN-20688
   a reduced glutaredoxin + a [2-Cys peroxiredoxin] with a disulfide bond => an oxidized glutaredoxin + a [2-Cys peroxiredoxin] with reduced L-cysteine residues  (cytosol)

166. glutaredoxin reductase (glutathione) (PRODISULFREDUCT-A-RXN)
   2 glutathione + an oxidized glutaredoxin => glutathione disulfide + a reduced glutaredoxin  (cytosol)

167. RXN-15348
   S-sulfanylglutathione + glutathione <=> hydrogen sulfide + glutathione disulfide  (cytosol)

168. RXN-10851
   2 S-sulfanylglutathione + a reduced two electron carrier <=> bisorganyltrisulfane + hydrogen sulfide + an oxidized electron carrier  (cytosol)

169. D-sorbitol dehydrogenase (acceptor) (D-SORBITOL-DEHYDROGENASE-RXN)
   D-sorbitol + an oxidized electron carrier <=> keto-L-sorbose + a reduced two electron carrier  (cytosol)
   Genes: (bin_143_contig3_13467_14030_+) or (bin_143_contig3_12822_13445_+)

170. RXN-14811
   keto-L-sorbose <=> L-sorbopyranose  (cytosol)

171. RXN-20037
   L-cysteine + a carboxy-adenylated-[ThiS sulfur-carrier protein] + a reduced two electron carrier => L-alanine + a thiocarboxylated-[ThiS sulfur-carrier protein] + AMP + an oxidized electron carrier + 2 H+  (cytosol)
   Genes: bin_143_contig9_55611_56879_-

172. RXN-6081
   (S)-2-acetolactate + an oxidized electron carrier + H+ => diacetyl + CO2 + a reduced two electron carrier  (cytosol)

173. rxn11487 (RXN-7593)
   4-imidazolone-5-propanoate + dioxygen + H2O + a reduced two electron carrier => 4-oxoglutaramate + ammonium + formate + an oxidized electron carrier  (cytosol)

174. rxn00201 (RXN-7594)
   4-oxoglutaramate + H2O => 2-oxoglutarate + ammonium  (cytosol)

175. L-glutamate:NAD+ oxidoreductase (transaminating) (GLUTAMATE-SYNTHASE-NADH-RXN)
   L-glutamine + 2-oxoglutarate + NADH + H+ => 2 L-glutamate + NAD+  (cytosol)
   Genes: (bin_143_contig4_120901_122004_-) or (bin_143_contig4_118734_120557_-) or (bin_143_contig4_116000_118741_-) or (bin_143_contig4_120557_120712_-)

176. Oxalosuccinate:NADP+ oxidoreductase (decarboxylating) (RXN-8642)
   oxalosuccinate + H+ <=> 2-oxoglutarate + CO2  (cytosol)

177. RXN-18738
   an N3-methylcytosine in DNA + 2-oxoglutarate + dioxygen => a cytosine in DNA + CO2 + formaldehyde + succinate + H+  (cytosol)
   Genes: bin_143_contig6_86967_87635_+

178. single-stranded DNA(cytosine) aminohydrolase (RXN-22577)
   a cytosine in DNA + H2O => a uracil in DNA + ammonia  (cytosol)

179. UDG (ambiguous) (RXN0-2584)
   a uracil in DNA + H2O => a DNA containing an apurinic/apyrimidinic site + uracil  (cytosol)
   Genes: bin_143_contig9_99681_100943_-

180. AP endonuclease class I (4.2.99.18-RXN)
   a DNA containing an apurinic/apyrimidinic site => a DNA with 3'-terminal unsaturated sugar + a 5'-phospho-[DNA] + H+  (cytosol)
   Genes: (bin_143_contig5_10617_10796_-) or (bin_143_contig5_9951_10565_-) or (bin_143_contig2_12403_13242_+)

181. DNA joinase (DNA-LIGASE-NAD+-RXN)
   a [DNA]-3'-hydroxyl + a 5'-phospho-[DNA] + NAD+ => a deoxyribonucleic acid + AMP + β-nicotinamide D-ribonucleotide + H+  (cytosol)
   Genes: (bin_143_contig4_34991_35677_+) or (bin_143_contig4_35661_36101_+) or (bin_143_contig4_33892_34566_+)

182. DNA-DIRECTED-DNA-POLYMERASE-RXN
   a 2'-deoxyribonucleoside 5'-triphosphate + a deoxyribonucleic acid => diphosphate + a deoxyribonucleic acid  (cytosol)
   Genes: (bin_143_contig6_44067_45389_+) or (bin_143_contig2_399467_399823_-) or (bin_143_contig4_79749_80093_-) or (bin_143_contig4_82432_83166_-) or (bin_143_contig6_42502_43128_+) or (bin_143_contig2_97805_98749_-) or (bin_143_contig14_83710_84207_+) or (bin_143_contig5_539_1519_-) or (bin_143_contig2_399222_399509_-) or (bin_143_contig14_83129_83656_+) or (bin_143_contig2_16355_16663_+) or (bin_143_contig6_43265_44023_+) or (bin_143_contig2_15539_16072_+) or (bin_143_contig4_80099_82492_-)

183. RXN-20927
   a 2'-deoxyribonucleoside 5'-triphosphate + a deoxyribonucleic acid => a deoxyribonucleic acid + 2 phosphate  (cytosol)
   Genes: (bin_143_contig6_44067_45389_+) or (bin_143_contig2_399467_399823_-) or (bin_143_contig4_79749_80093_-) or (bin_143_contig4_82432_83166_-) or (bin_143_contig6_42502_43128_+) or (bin_143_contig2_97805_98749_-) or (bin_143_contig14_83710_84207_+) or (bin_143_contig5_539_1519_-) or (bin_143_contig2_399222_399509_-) or (bin_143_contig14_83129_83656_+) or (bin_143_contig2_16355_16663_+) or (bin_143_contig6_43265_44023_+) or (bin_143_contig2_15539_16072_+) or (bin_143_contig4_80099_82492_-)

184. RXN-17918
   a [DNA ligase]-N6-(5'-adenylyl)-L-lysine + a 5'-phospho-[DNA] + 2 H+ => an adenosine-5'-diphospho-5'-[DNA] + a [DNA ligase]-L-lysine  (cytosol)

185. RXN-17919
   an adenosine-5'-diphospho-5'-[DNA] + a [DNA]-3'-hydroxyl => a deoxyribonucleic acid + AMP + H+  (cytosol)

186. RXN-17920
   NAD+ + a [DNA ligase]-L-lysine => a [DNA ligase]-N6-(5'-adenylyl)-L-lysine + β-nicotinamide D-ribonucleotide + 2 H+  (cytosol)

187. 5,6-Dihydrouracil:NAD+ oxidoreductase (DIHYDROURACIL-DEHYDROGENASE-NAD+-RXN)
   5,6-dihydrouracil + NAD+ <=> uracil + NADH + H+  (cytosol)
   Genes: (bin_143_contig6_69411_69821_-) or (bin_143_contig6_68548_69450_-) or (bin_143_contig6_67189_67530_-) or (bin_143_contig6_68089_68460_-) or (bin_143_contig6_67509_68102_-)

188. formaldehyde thf binding (RXN-2881)
   formaldehyde + a tetrahydrofolate => a 5,10-methylenetetrahydrofolate + H2O  (cytosol)

189. RXN0-986
   an N1-ethyladenine in DNA + 2-oxoglutarate + dioxygen => an adenine in DNA + acetaldehyde + succinate + CO2  (cytosol)
   Genes: bin_143_contig6_86967_87635_+

190. modification methylase (2.1.1.72-RXN)
   S-adenosyl-L-methionine + an adenine in DNA => S-adenosyl-L-homocysteine + an N6-methyladenine in DNA + H+  (cytosol)
   Genes: bin_143_contig2_296657_297760_-

191. RXN-18737
   an N1-methyladenine in DNA + 2-oxoglutarate + dioxygen => an adenine in DNA + CO2 + formaldehyde + succinate  (cytosol)
   Genes: bin_143_contig6_86967_87635_+

192. DNA oxidative demethylase (RXN-12353)
   a methylated nucleobase within DNA + dioxygen + 2-oxoglutarate => a nucleobase within DNA + CO2 + formaldehyde + succinate  (cytosol)
   Genes: bin_143_contig6_86967_87635_+

193. RXN0-984
   N1-methyladenine + dioxygen + 2-oxoglutarate => adenine + CO2 + formaldehyde + succinate  (cytosol)
   Genes: bin_143_contig6_86967_87635_+

194. RXN-18739
   1-methyl-dAMP + 2-oxoglutarate + dioxygen => dAMP + formaldehyde + succinate + CO2  (cytosol)
   Genes: bin_143_contig6_86967_87635_+

195. RXN0-7280
   1-methyl-dATP + 2-oxoglutarate + dioxygen => dATP + formaldehyde + succinate + CO2  (cytosol)
   Genes: bin_143_contig6_86967_87635_+

196. Nucleoside triphosphate pyrophosphorylase (datp) (RXN0-384)
   dATP + H2O => dAMP + diphosphate + H+  (cytosol)
   Genes: bin_143_contig14_7331_8266_-

197. RXN-14290
   dATP + 2 hydroxyl radical => 2-hydroxy-dATP + H2O  (cytosol)

198. KETOGLUTREDUCT-RXN
   (R)-2-hydroxyglutarate + NAD+ <=> 2-oxoglutarate + NADH + H+  (cytosol)
   Genes: bin_143_contig2_56568_57827_-

199. (S)-alpha-hydroxyglutarate dehydrogenase (RXN-16701)
   (S)-2-hydroxyglutarate + NAD+ <=> 2-oxoglutarate + NADH + H+  (cytosol)
   Genes: bin_143_contig2_56568_57827_-

200. Formyl-L-methionyl peptide amidohydrolase (3.5.1.88-RXN)
   a [protein] N-terminal-formyl-L-methionine + H2O <=> an N-terminal L-methionyl-[protein] + formate  (cytosol)
   Genes: bin_143_contig9_112569_112988_-

201. 6-Carboxyhexanoyl-CoA:L-alanine C-carboxyhexanoyltransferase (7KAPSYN-RXN)
   H+ + pimeloyl-CoA + L-alanine => CO2 + CoA + (8S)-8-amino-7-oxononanoate  (cytosol)
   Genes: (bin_143_contig2_151005_152102_-) or (bin_143_contig9_7073_8287_+)

202. RXN-22286
   hydrosulfide + H+ <=> hydrogen sulfide  (cytosol)

203. RXN-20884
   a polysulfide + glutathione disulfide => a polysulfide + S-sulfanylglutathione + glutathione  (cytosol)

204. RXN-19040
   S-sulfanylglutathione + sulfite + H+ <=> glutathione + thiosulfate  (cytosol)
   Genes: bin_143_contig2_52884_53825_+

205. RXN-19611
   glutathione + 2,2-dichloroacetate => S-(2-chlorocarboxymethyl)-glutathione + chloride + H+  (cytosol)
   Genes: (bin_143_contig2_246325_246864_-) or (bin_143_contig7_45139_45750_+)

206. RXN-19612
   S-(2-chlorocarboxymethyl)-glutathione + H2O => glyoxylate + glutathione + chloride + H+  (cytosol)

207. RXN-20693
   2 glutathione + an organic hydroperoxide => glutathione disulfide + H2O + an alcohol  (cytosol)
   Genes: (bin_143_contig3_127713_128129_-) or (bin_143_contig14_128714_129256_-) or (bin_143_contig2_352856_353344_-) or (bin_143_contig3_127448_127762_-)

208. arsenate reductase (glutaredoxin) (RXN-982)
   arsenate + glutathione + a reduced glutaredoxin + 2 H+ => arsenous acid + a [glutaredoxin]-glutathione disulfide + H2O  (cytosol)
   Genes: (bin_143_contig3_125531_125890_-) or (bin_143_contig3_131721_132068_+)

209. RXN-22315
   arsenous acid <=> arsenite + H+  (cytosol)

210. RXN-22316
   arsenite <=> arsenite2- + H+  (cytosol)

211. RXN-22317
   arsenite2- <=> arsenite3- + H+  (cytosol)

212. RXN-21019
   arsenous acid + 3 glutathione => arsenic triglutathione + 3 H2O  (cytosol)

213. RXN-21025
   thiarsahydroxy-[arsenate reductase] + glutathione + H+ => S-glutathionyl-thiarsahydroxy-[arsenate reductase] + H2O  (cytosol)

214. RXN-21026
   S-glutathionyl-thiarsahydroxy-[arsenate reductase] + a reduced glutaredoxin => S-arsorososulfanethiol-[arsenate reductase] + a [glutaredoxin]-glutathione disulfide + H2O  (cytosol)

215. RXN-21027
   S-arsorososulfanethiol-[arsenate reductase] + 2 H2O => an [arsenate reductase]-L-cysteine + arsenite + H+  (cytosol)

216. RXN-21024
   an [arsenate reductase]-L-cysteine + arsenate + H+ => thiarsahydroxy-[arsenate reductase] + H2O  (cytosol)

217. RXN-22643
   glutathione + fumarate => S-(2-succinyl)-glutathione  (cytosol)

218. Glycolate:NADP+ oxidoreductase (GLYOXYLATE-REDUCTASE-NADP+-RXN)
   glyoxylate + NADPH + H+ => glycolate + NADP+  (cytosol)
   Genes: (bin_143_contig3_108936_109364_-) or (bin_143_contig3_108421_108936_-)

219. Glycolate:NAD+ oxidoreductase (GLYCOLATE-REDUCTASE-RXN)
   glycolate + NAD+ <=> H+ + NADH + glyoxylate  (cytosol)
   Genes: bin_143_contig2_362783_363757_+

220. RXN-11141
   (S)-ureidoglycine + glyoxylate <=> N-carbamoyl-2-oxoglycine + glycine  (cytosol)
   Genes: bin_143_contig11_61640_62881_-

221. RXN-15682
   3-benzyl-3,6 -bis(cysteinylglycine)- 6-(hydroxymethyl)-diketopiperazine + 2 H2O <=> 3-benzyl-3,6 -bis(cysteinyl)- 6-(hydroxymethyl)-diketopiperazine + 2 glycine  (cytosol)
   Genes: bin_143_contig2_157903_158964_-

222. Aminoacetic acid:oxygen oxidoreductase (deaminating) (1.4.3.19-RXN)
   glycine + H2O + dioxygen => glyoxylate + ammonium + hydrogen peroxide  (cytosol)
   Genes: (bin_143_contig2_143256_143837_-) or (bin_143_contig2_143633_144010_-) or (bin_143_contig2_142997_143236_-)

223. RXN-20687
   a reduced glutaredoxin + an organic hydroperoxide => an oxidized glutaredoxin + H2O + an alcohol  (cytosol)
   Genes: (bin_143_contig3_127713_128129_-) or (bin_143_contig14_128714_129256_-) or (bin_143_contig2_352856_353344_-) or (bin_143_contig3_127448_127762_-)

224. RXN-19953
   a [2-Cys peroxiredoxin] with reduced L-cysteine residues + an organic hydroperoxide => a [2-Cys peroxiredoxin] with hydroxylated L-cysteine + an alcohol  (cytosol)

225. RXN-20692
   a [2-Cys peroxiredoxin] with a disulfide bond + a reduced => a [2-Cys peroxiredoxin] with reduced L-cysteine residues + an oxidized  (cytosol)

226. RXN-20689
   a [lipoyl-carrier protein]-N6-[(R)-dihydrolipoyl]-L-lysine + a [2-Cys peroxiredoxin] with a disulfide bond => a [lipoyl-carrier protein]-N6-[(R)-lipoyl]-L-lysine + a [2-Cys peroxiredoxin] with reduced L-cysteine residues  (cytosol)

227. ADPREDUCT-RXN (RIBONUCLEOSIDE-DIP-REDUCTI-RXN)
   a ribonucleoside diphosphate + a reduced thioredoxin => a 2'-deoxyribonucleoside 5'-diphosphate + an oxidized thioredoxin + H2O  (cytosol)
   Genes: (bin_143_contig2_187958_189187_-) or (bin_143_contig2_189202_189888_-) or (bin_143_contig2_186866_187954_-) or (bin_143_contig14_108380_109996_+)

228. UDPREDUCT-RXN
   UDP + a reduced thioredoxin => dUDP + an oxidized thioredoxin + H2O  (cytosol)
   Genes: (bin_143_contig2_187958_189187_-) or (bin_143_contig2_189202_189888_-) or (bin_143_contig2_186866_187954_-) or (bin_143_contig14_108380_109996_+)

229. RXN-18703
   a [3-mercaptopyruvate sulfurtransferase]-S-sulfanyl-L-cysteine + a reduced thioredoxin => a [3-mercaptopyruvate sulfurtransferase]-L-cysteine + hydrogen sulfide + an oxidized thioredoxin  (cytosol)

230. RXN-18702
   2-oxo-3-sulfanylpropanoate + a [3-mercaptopyruvate sulfurtransferase]-L-cysteine => a [3-mercaptopyruvate sulfurtransferase]-S-sulfanyl-L-cysteine + pyruvate  (cytosol)

231. RXN-14481
   S-adenosyl-L-methionine + N6-(3-methylbut-2-en-1-yl)-2-thioadenosine37 in tRNA => 2-(methylsulfanyl)-N6-prenyladenosine37 in tRNA + S-adenosyl-L-homocysteine + H+  (cytosol)

232. bioB (2.8.1.6-RXN)
   2 S-adenosyl-L-methionine + a sulfurated + dethiobiotin + 2 a reduced [2Fe-2S] ferredoxin => an unsulfurated + biotin + 2 5'-deoxyadenosine + 2 L-methionine + 2 an oxidized [2Fe-2S] ferredoxin  (cytosol)
   Genes: bin_143_contig2_85669_86679_+

233. RXN0-6359
   a sulfurated + hydrogen cyanide => an unsulfurated + thiocyanate + H+  (cytosol)
   Genes: bin_143_contig2_52884_53825_+

234. RXN-18232
   thiocyanate <=> isothiocyanate  (cytosol)

235. RXN-14950
   2 S-adenosyl-L-methionine + a [glycine-cleavage complex H protein] N6-octanoyl-L-lysine + 2 a sulfurated + 2 a reduced [2Fe-2S] ferredoxin => a [glycine-cleavage complex H protein] N6-[(R)-lipoyl]-L-lysine + 2 L-methionine + 2 5'-deoxyadenosine + 2 an unsulfurated + 2 an oxidized [2Fe-2S] ferredoxin  (cytosol)
   Genes: (bin_143_contig2_36569_37342_+) or (bin_143_contig2_36363_36761_+)

236. RXN1G01-65
   S-adenosyl-L-methionine + a [phospholipid]-palmitoleate => a [phospholipid]-8-(2-hexylcyclopropyl)octanoate + S-adenosyl-L-homocysteine + H+  (cytosol)
   Genes: bin_143_contig2_261129_262340_-

237. RXN0-6521
   RNase E mRNA processing substrate + H2O => RNase E processing product mRNA + an mRNA fragment  (cytosol)
   Genes: (bin_143_contig4_127123_127824_+) or (bin_143_contig4_127736_128656_+) or (bin_143_contig4_126038_127162_+)

238. RXN-17878
   an N-terminal-L-methionyl-L-valyl-[protein] + H2O => an N-terminal L-valyl-[protein] + L-methionine  (cytosol)
   Genes: bin_143_contig14_67617_68417_+

239. cis-Δ21-39-hydroxy-40-methyl-C59:1-[acp] reductase (RXN1G-3641)
   S-adenosyl-L-methionine + a cis-delta21-39-oxo-40-methyl-C59:1-[acp] => a cis-keto-C60-meroacyl-[acp] + S-adenosyl-L-homocysteine + H+  (cytosol)
   Genes: bin_143_contig2_261129_262340_-

240. RXN-16938
   peptidoglycan dimer with pentapeptide stems (meso-diaminopimelate containing) + H2O => peptidoglycan dimer with a single pentapeptide stem (meso-diaminopimelate containing) + L-alanyl-γ-D-glutamyl-meso-2,6-diaminopimeloyl-D-alanyl-D-alanine  (cytosol)
   Genes: bin_143_contig4_125197_125364_-

241. RXN-17874
   an N-terminal-L-methionyl-L-cysteinyl-[protein] + H2O => an N-terminal L-cysteinyl-[protein] + L-methionine  (cytosol)
   Genes: bin_143_contig14_67617_68417_+

242. RXN-17881
   an N-terminal L-cysteinyl-[protein] + hydrogen peroxide => an N-terminal 3-sulfeno-L-alanyl-[protein] + H2O  (cytosol)

243. RXN-17882
   an N-terminal 3-sulfeno-L-alanyl-[protein] + hydrogen peroxide => an N-terminal 3-sulfino-L-alanyl-[protein] + H2O  (cytosol)

244. RXN-17883
   an N-terminal 3-sulfino-L-alanyl-[protein] + hydrogen peroxide => an N-terminal 3-sulfo-L-alanyl-[protein] + H2O + H+  (cytosol)

245. 16S rRNA (adenine1518-N6/adenine1519-N6)-dimethyltransferase (RXN-11633)
   4 S-adenosyl-L-methionine + adenine1518/adenine1519 in 16S rRNA => N6-dimethyladenine1518/N6-dimethyladenine1519in 16S rRNA + 4 S-adenosyl-L-homocysteine + 4 H+  (cytosol)
   Genes: (bin_143_contig2_260980_261123_+) or (bin_143_contig2_260480_260950_+)

246. RXN-17877
   an N-terminal-L-methionyl-L-threonyl-[protein] + H2O => an N-terminal L-threonyl-[protein] + L-methionine  (cytosol)
   Genes: bin_143_contig14_67617_68417_+

247. N-acetylmuramic acid L-alanine amidase (RXN0-5225)
   GlcNAc-1,6-anhMurNAc-L-Ala-γ-D-Glu-DAP-D-Ala + H2O <=> N-acetyl-β-D-glucosamine-1,6-anhydro-N-acetyl-β-D-muramate + L-alanyl-γ-D-glutamyl-meso-2,6-diaminopimeloyl-D-alanine  (cytosol)
   Genes: bin_143_contig4_125197_125364_-

248. Xanthosine 5'-phosphate phosphohydrolase (XMPXAN-RXN)
   XMP + H2O => xanthosine + phosphate  (cytosol)

249. RXN-17873
   an N-terminal-L-methionyl-L-alanyl-[protein] + H2O => an N-terminal L-alanyl-[protein] + L-methionine  (cytosol)
   Genes: bin_143_contig14_67617_68417_+

250. Adenosine 5'-monophosphate phosphohydrolase (AMP-DEPHOSPHORYLATION-RXN)
   AMP + H2O => adenosine + phosphate  (cytosol)

251. RXN-14267
   N-acetyl-α-D-muramoyl-L-alanine(1-) + H2O => N-acetyl-D-muramate + L-alanine  (cytosol)
   Genes: bin_143_contig4_125197_125364_-

252. L-methionine aminopeptidase (3.4.11.18-RXN)
   a peptide with an N-terminal L-methionine + H2O => L-methionine + a peptide  (cytosol)
   Genes: bin_143_contig14_67617_68417_+

253. RXN-17876
   an N-terminal-L-methionyl-L-seryl-[protein] + H2O => an N-terminal L-seryl-[protein] + L-methionine  (cytosol)
   Genes: bin_143_contig14_67617_68417_+

254. 16S rRNA (cytosine1402-N4)-methyltransferase (RXN-11638)
   S-adenosyl-L-methionine + a cytidine1402 in 16S rRNA => S-adenosyl-L-homocysteine + an N4-methylcytidine1402 in 16S rRNA + H+  (cytosol)
   Genes: bin_143_contig4_10724_12730_+

255. NADPH2:quinone reductase (QOR-RXN)
   NADPH + 2 a quinone + H+ => NADP+ + 2 a semiquinone  (cytosol)
   Genes: bin_143_contig3_99139_99735_+

256. RXN-19609
   2,2-dichloroacetate + H2O => glyoxylate + 2 chloride + 2 H+  (cytosol)
   Genes: (bin_143_contig2_246325_246864_-) or (bin_143_contig7_45139_45750_+)

257. rxn11040 (RXN-3341)
   D-gluconate 6-phosphate + NAD+ <=> D-ribulose 5-phosphate + CO2 + NADH  (cytosol)
   Genes: bin_143_contig3_91140_92141_+

258. Peptidylproline cis-trans-isomerase (PEPTIDYLPROLYL-ISOMERASE-RXN)
   a [protein]-L-proline (ω = 180) <=> a [protein]-L-proline (ω = 0)  (cytosol)
   Genes: (bin_143_contig2_25722_26375_+) or (bin_143_contig2_25399_25662_+) or (bin_143_contig2_258925_260289_+) or (bin_143_contig7_66054_66551_+) or (bin_143_contig2_24458_25291_+)

259. ATP-dependent HslV-HslU proteinase (RXN-11136)
   a protein + ATP + H2O => 2 a peptide + ADP + phosphate  (cytosol)
   Genes: bin_143_contig2_229624_230223_-

260. O3-Acetyl-L-serine acetate-lyase (adding hydrogen sulfide) (RXN-12726)
   O-acetyl-L-serine + hydrogen selenide => L-selenocysteine + acetate + H+  (cytosol)
   Genes: (bin_143_contig3_48105_48725_+) or (bin_143_contig3_47686_48048_+)

261. D-Mannitol:NAD+ 2-oxidoreductase (MANNITOL-2-DEHYDROGENASE-RXN)
   NAD+ + D-mannitol => keto-D-fructose + NADH + H+  (cytosol)
   Genes: bin_143_contig2_221574_223199_+

262. RXN-14515
   keto-D-fructose => β-D-fructofuranose  (cytosol)

263. ATP:D-fructose 6-phosphotransferase (FRUCTOKINASE-RXN)
   β-D-fructofuranose + ATP <=> H+ + β-D-fructofuranose 6-phosphate + ADP  (cytosol)
   Genes: bin_143_contig7_57617_58225_-

264. RXN-14812
   keto-D-fructose 6-phosphate <=> β-D-fructofuranose 6-phosphate  (cytosol)

265. RXN-20900
   keto-D-fructose + L-lysine => N6-(D-glucosyl)-L-lysine + H2O  (cytosol)

266. 5-Methylthio-5-deoxy-D-ribose-1-phosphate ketol-isomerase (5.3.1.23-RXN)
   S-methyl-5-thio-α-D-ribose 1-phosphate <=> S-methyl-5-thio-D-ribulose 1-phosphate  (cytosol)
   Genes: bin_143_contig3_44772_45869_+

267. UTP:ammonia ligase(ADP-forming) (RXN-14325)
   ATP + UTP + ammonia => ADP + phosphate + CTP + H+  (cytosol)

268. CTP pyrophosphohydrolase (RXN0-383)
   CTP + H2O => H+ + CMP + diphosphate  (cytosol)
   Genes: bin_143_contig14_7331_8266_-

269. -C-C-A pyrophosphorylase (TRNA-CYTIDYLYLTRANSFERASE-RXN)
   a tRNA precursor + 2 CTP + ATP => a tRNA containing a 3' CCA end + 3 diphosphate  (cytosol)
   Genes: (bin_143_contig2_287518_288249_-) or (bin_143_contig2_287070_287459_-)

270. RXN-22914
   (R)-4'-phosphopantothenate + CTP + H+ => (R)-4'-phosphopantothenoyl-cytidylate + diphosphate  (cytosol)

271. RXN-22915
   (R)-4'-phosphopantothenoyl-cytidylate + L-cysteine => (R)-4'-phosphopantothenoyl-L-cysteine + CMP + 2 H+  (cytosol)

272. RXN0-7080
   CTP + 2 hydroxyl radical => 5-hydroxy-CTP + H2O  (cytosol)

273. Beta-ketoglutaric-isocitric carboxylase (ISOCITRATE-DEHYDROGENASE-NAD+-RXN)
   D-threo-isocitrate + NAD+ => 2-oxoglutarate + CO2 + NADH  (cytosol)
   Genes: bin_143_contig2_206082_207113_+

274. 7-methylguanine transfer ribonucleate methylase (TRNA-GUANINE-N7--METHYLTRANSFERASE-RXN)
   S-adenosyl-L-methionine + a guanine46 in tRNA => an N7-methylguanine46 in tRNA + S-adenosyl-L-homocysteine  (cytosol)
   Genes: (bin_143_contig14_49892_50302_-) or (bin_143_contig14_49566_49940_-)

275. 3.4.11.1-RXN
   a peptide with an N-terminal Xaa-L-proline + H2O => a proteinogenic amino acid + a peptide with an N-terminal L-proline + H+  (cytosol)
   Genes: (bin_143_contig2_204376_205806_+) or (bin_143_contig2_204203_204343_+) or (bin_143_contig2_205754_205984_+)

276. Pro-X aminopeptidase (3.4.11.5-RXN)
   a peptide with an N-terminal L-proline + H2O => L-proline + a peptide  (cytosol)
   Genes: bin_143_contig1_44061_45047_+

277. 3.4.11.1-RXN (3.4.11.9-RXN)
   a peptide with an N-terminal Xaa-L-proline + H2O => a proteinogenic amino acid + a peptide with an N-terminal L-proline + H+  (cytosol)
   Genes: (bin_143_contig2_204376_205806_+) or (bin_143_contig2_204203_204343_+) or (bin_143_contig2_205754_205984_+)

278. RXN-20718
   β-citryl-L-glutamine + H2O => L-glutamine + citrate  (cytosol)
   Genes: (bin_143_contig14_3520_3843_+) or (bin_143_contig14_3880_4446_+)

279. RXN-14256
   cobyrinate + L-glutamine + ATP + H2O => cob(II)yrinate c-monoamide + L-glutamate + ADP + phosphate + H+  (cytosol)

280. RXN-14257
   cob(II)yrinate c-monoamide + L-glutamine + ATP + H2O => cob(II)yrinate a,c-diamide + L-glutamate + ADP + phosphate + H+  (cytosol)

281. RXN-19339
   2 ATP + 2 cob(II)yrinate a,c-diamide + a [reduced flavoprotein] => 2 adenosyl-cob(III)yrinate a,c-diamide + 2 triphosphate + an [oxidized flavoprotein] + 2 H+  (cytosol)
   Genes: bin_143_contig3_26168_26803_-

282. RXN-22710
   2 L-glutamine + 2 H2O => 2 L-glutamate + 2 ammonia + 2 H+  (cytosol)

283. 6.3.5.7-RXN
   L-glutamine + an L-glutamyl-[tRNAGln] + ATP + H2O => L-glutamate + an L-glutaminyl-[tRNAGln] + phosphate + ADP + H+  (cytosol)
   Genes: (bin_143_contig15_38701_39444_+) or (bin_143_contig11_59666_60928_-) or (bin_143_contig15_39450_39758_+)

284. Asn-tRNAAsn:L-glutamine amido-ligase (ADP-forming) (6.3.5.6-RXN)
   L-glutamine + an L-aspartyl-[tRNAAsn] + ATP + H2O => L-glutamate + an L-asparaginyl-[tRNAAsn] + phosphate + ADP + H+  (cytosol)
   Genes: (bin_143_contig15_38701_39444_+) or (bin_143_contig11_59666_60928_-) or (bin_143_contig15_39450_39758_+)

285. RXN-20717
   β-citryl-L-glutamate + H2O => L-glutamate + citrate  (cytosol)
   Genes: (bin_143_contig14_3520_3843_+) or (bin_143_contig14_3880_4446_+)

286. RXN-10942 (RXN-7241)
   phytate + H2O => D-myo-inositol (1,2,3,5,6) pentakisphosphate + phosphate  (cytosol)
   Genes: (bin_143_contig14_18275_18964_+) or (bin_143_contig14_18861_19445_+)

287. 3-hydroxy 3-methylglutaryl coenzymeA reductase phosphatase (3.1.3.16-RXN)
   a [protein] (L-serine/L-threonine) phosphate + H2O => a [protein]-(L-serine/L-threonine) + phosphate  (cytosol)
   Genes: bin_143_contig2_179501_180199_+

288. Glycerophosphodiester phosphodiesterase (Glycerophosphoserine) (RXN-14136)
   glycerophosphoserine + H2O => sn-glycerol 3-phosphate + L-serine + H+  (cytosol)
   Genes: bin_143_contig2_177080_177589_+

289. L-Serine hydro-lyase (adding indoleglycerol-phosphate) (TRYPSYN-RXN)
   (1S,2R)-1-C-(indol-3-yl)glycerol 3-phosphate + L-serine => L-tryptophan + H2O + D-glyceraldehyde 3-phosphate  (cytosol)
   Genes: (bin_143_contig14_32494_33813_-) or (bin_143_contig14_31663_32379_-)

290. Palmitoyl-CoA:L-serine C-palmitoyltransferase (decarboxylating) (SERINE-C-PALMITOYLTRANSFERASE-RXN)
   palmitoyl-CoA + L-serine + H+ => 3-dehydrosphinganine + CO2 + CoA  (cytosol)
   Genes: bin_143_contig9_7073_8287_+

291. RXN-20396
   stearoyl-CoA + L-serine + H+ => C20 3-dehydrosphinganine + CO2 + CoA  (cytosol)
   Genes: bin_143_contig9_7073_8287_+

292. RXN0-2161
   a tRNAsec + L-serine + ATP => an L-seryl-[tRNAsec] + diphosphate + AMP  (cytosol)
   Genes: bin_143_contig6_8476_9750_-

293. RXN-20557
   an sn-glycero-3-phospho-N-(acyl)ethanolamine + H2O => an N-acylethanolamine + sn-glycerol 3-phosphate + H+  (cytosol)
   Genes: bin_143_contig2_177080_177589_+

294. Glycerophosphodiester phosphodiesterase (Glycerophosphoglycerol) (RXN-14073)
   glycerophosphoglycerol + H2O => glycerol + sn-glycerol 3-phosphate + H+  (cytosol)
   Genes: bin_143_contig2_177080_177589_+

295. 4-hydroxyphenylpyruvate carboxy-lyase (4.1.1.80-RXN)
   3-(4-hydroxyphenyl)pyruvate + H+ => (4-hydroxyphenyl)acetaldehyde + CO2  (cytosol)

296. glycerophosphorylethanolamine phosphodiesterase (RXN-14160)
   sn-glycero-3-phosphoethanolamine + H2O => sn-glycerol 3-phosphate + ethanolamine + H+  (cytosol)
   Genes: bin_143_contig2_177080_177589_+

297. RXN-20556
   sn-glycero-3-phospho-N-(arachidonoyl)ethanolamine + H2O => anandamide + sn-glycerol 3-phosphate + H+  (cytosol)
   Genes: bin_143_contig2_177080_177589_+

298. cis-3,4-leucopelargonidin:NADP+ 4-oxidoreductase (DIHYDROKAEMPFEROL-4-REDUCTASE-RXN)
   (2R,3S,4S)-leucopelargonidin + NADP+ <=> (+)-dihydrokaempferol + NADPH + H+  (cytosol)
   Genes: bin_143_contig14_133338_134516_+

299. leucodelphinidin:NADP+ 4-oxidoreductase (RXN-7784)
   (2R,3S,4S)-leucodelphinidin + NADP+ <=> (+)-dihydromyricetin + NADPH + 2 H+  (cytosol)
   Genes: bin_143_contig14_133338_134516_+

300. leucocyanidin:NADP+ 4-oxidoreductase (RXN-600)
   (2R,3S,4S)-leucocyanidin + NADP+ <=> (+)-taxifolin + NADPH + 2 H+  (cytosol)
   Genes: bin_143_contig14_133338_134516_+

301. RXN-17678
   a (2R,3R)-dihydroflavonol + NADPH + H+ => a (2R,3S,4S)-leucoanthocyanidin + NADP+  (cytosol)
   Genes: bin_143_contig14_133338_134516_+

302. R4-RXN
   an organic hydroperoxide + NADH + H+ => an alcohol + H2O + NAD+  (cytosol)
   Genes: (bin_143_contig3_127713_128129_-) or (bin_143_contig14_128714_129256_-) or (bin_143_contig2_352856_353344_-) or (bin_143_contig3_127448_127762_-)

303. RXN-20691
   a reduced + NAD+ => an oxidized + NADH + H+  (cytosol)

304. RXN-20690
   a [lipoyl-carrier protein]-N6-[(R)-dihydrolipoyl]-L-lysine + an organic hydroperoxide => a [lipoyl-carrier protein]-N6-[(R)-lipoyl]-L-lysine + H2O + an alcohol  (cytosol)
   Genes: (bin_143_contig3_127713_128129_-) or (bin_143_contig14_128714_129256_-) or (bin_143_contig2_352856_353344_-) or (bin_143_contig3_127448_127762_-)

305. RXN-19368
   2 ATP + 2 cob(II)alamin-[CblC-CblD complex] + a [reduced flavoprotein] + 2 an apo-["base-off/His-on" B12-enzyme] => 2 a holo-["base-off/His-on" B12-enzyme] + 2 triphosphate + an [oxidized flavoprotein] + 2 a [cyanocobalamin reductase CblC] + 2 a [cobalamin trafficking protein CblD]  (cytosol)
   Genes: bin_143_contig3_26168_26803_-

306. RXN-19365
   adenosylcob(III)alamin-[corrinoid adenosyltranferase] + an apo-["base-off/His-on" B12-enzyme] + H+ => a holo-["base-off/His-on" B12-enzyme] + a  (cytosol)

307. RXN-19349
   cob(II)alamin-[CblC-CblD complex] + a => cob(II)alamin-[corrinoid adenosyltranferase] + a [cyanocobalamin reductase CblC] + a [cobalamin trafficking protein CblD]  (cytosol)

308. ATP:cobinamide Cobeta-adenosyltransferase (BTUR2-RXN)
   2 ATP + 2 cob(II)inamide + a [reduced flavoprotein] => 2 adenosylcobinamide + 2 triphosphate + an [oxidized flavoprotein] + 2 H+  (cytosol)
   Genes: bin_143_contig3_26168_26803_-

309. rxn04413 (RXN-14063)
   adenosylcobinamide + GTP => adenosyl-cobinamide phosphate + GDP + H+  (cytosol)
   Genes: bin_143_contig3_19383_19937_-

310. AdoCbi kinase/AdoCbi-phosphate guanylyltransferase (2.7.1.156-RXN)
   a purine ribonucleoside 5'-triphosphate + adenosylcobinamide => adenosyl-cobinamide phosphate + a purine ribonucleoside 5'-diphosphate + H+  (cytosol)
   Genes: bin_143_contig3_19383_19937_-

311. RXN-19335
   2 ATP + 2 cob(II)alamin + a [reduced flavoprotein] => 2 adenosylcobalamin + 2 triphosphate + an [oxidized flavoprotein] + 2 H+  (cytosol)
   Genes: bin_143_contig3_26168_26803_-

312. RXN-19369
   2 ATP + 2 cob(II)alamin-[CblC-CblD complex] + a [reduced flavoprotein] + 2 an apo-methylmalonyl-CoA mutase => 2 adenosylcobalamin-[methylmalonyl-CoA mutase] + 2 triphosphate + an [oxidized flavoprotein] + 2 a [cyanocobalamin reductase CblC] + 2 a [cobalamin trafficking protein CblD]  (cytosol)
   Genes: bin_143_contig3_26168_26803_-